A KEGG organism pathway
Organism: Streptomyces sp. Sge12 (Prokaryotes > Bacteria > Actinomycetota > Streptomyces)
Derived from the reference map by orthology, which does not show that the pathway is active here.
Only part of this genome's gene assignments is listed here.

Reactions
- Cholesterol => Cholest-4-en-3-one. Cholesterol + Oxygen <=> Cholest-4-en-3-one + Hydrogen peroxide (R01459, EC 1.1.3.6). Catalysed by cholesterol oxidase: B6R96_25355.
- 3-[(3aS,4S,7aS)-7a-Methyl-1,5-dioxo-octahydro-1H-inden-4-yl]propanoate => 3-[(3aS,4S,7aS)-7a-Methyl-1,5-dioxo-octahydro-1H-inden-4-yl]propanoyl-CoA. ATP + 3-[(3aS,4S,7aS)-7a-Methyl-1,5-dioxo-octahydro-1H-inden-4-yl]propanoate + CoA <=> AMP + Diphosphate + 3-[(3aS,4S,7aS)-7a-Methyl-1,5-dioxo-octahydro-1H-inden-4-yl]propanoyl-CoA (R10769, EC 6.2.1.41). Catalysed by HIP---CoA ligase: B6R96_20400.
- 3-[(3aS,4S,7aS)-7a-Methyl-1,5-dioxo-octahydro-1H-inden-4-yl]propanoyl-CoA <=> 3-[(3aS,4S,5R,7aS)-5-Hydroxy-7a-methyl-1-oxooctahydro-1H-inden-4-yl]propanoyl-CoA (R13475, EC 1.1.-.-). Catalysed by hydroxylacyl dehydrogenase: B6R96_26090.
- (3aS,4S,5R,7aS)-5-Hydroxy-7a-methyl-1-oxooctahydro-1H-indene-4-carboxyl-CoA <=> (7aS)-7a-Methyl-1,5-dioxo-2,3,5,6,7,7a-hexahydro-1H-indene-4-carboxyl-CoA (R13480). Catalysed by hydroxylacyl dehydrogenase: B6R96_26090; acyl-CoA dehydrogenase: B6R96_26125.
- (25R)-3-Oxocholest-4-en-26-oyl-CoA <=> (25S)-3-Oxocholest-4-en-26-oyl-CoA (R13462, EC 5.1.99.4). Catalysed by alpha-methylacyl-CoA racemase: B6R96_06645.

The pathway described above: Steroid degradation - Streptomyces sp. Sge12
KEGG pathway stsg00984
Class: Metabolism > Xenobiotics biodegradation and metabolism
